One subsystem of blankName (saracardoso/Metabolic_Models), a genome-scale metabolic model of Homo sapiens: 73 reactions and 92 genes.

1. MAR01644, EC 4.2.1.107
   3alpha,7alpha,12alpha-trihydroxy-5beta-cholest-24-enoyl-CoA + H2O → (24R,25R)3alpha,7alpha,12alpha,24-tetrahydroxy-5beta-cholestanoyl-CoA  (mitochondria)
   Genes: ACAA1 and EHHADH and HSD17B4
   Evidence: PMID 10709654

2. MAR01651, EC 1.1.1.35, 1.1.1.211
   (24R,25R)3alpha,7alpha,12alpha,24-tetrahydroxy-5beta-cholestanoyl-CoA + NAD+ ⇌ 3alpha,7alpha,12alpha-trihydroxy-5beta-24-oxocholestanoyl-CoA + H+ + NADH  (mitochondria)
   Genes: HSD17B10 and HADHA and HADH
   Evidence: PMID 10709654

3. MAR01920, EC 3.1.6.2
   cholesterol-sulfate + H2O → cholesterol + H+ + sulfate  (cytosol)
   Genes: STS
   Evidence: PMID 1606923, 10049998 Closed in the default model.

4. MAR01924
   cholesterol + STAR → cholesterol-STAR  (cytosol)
   Genes: STARD7 or STARD8 or STARD13 or STAR or STARD9 or STARD4 or STARD5 or STARD6 or STARD10
   Evidence: PMID 15897605 Closed in the default model.

5. MAR01926
   cholesterol-STAR → cholesterol + STAR  (mitochondria)
   Evidence: PMID 16973755 Closed in the default model.

6. MAR01927, EC 1.14.13.-
   cholesterol + H+ + NADPH + O2 → 22beta-hydroxycholesterol + H2O + NADP+  (mitochondria)
   Genes: COQ6 or CYP2E1 or CYP4V2
   Evidence: PMID 9578606, 3024157 Closed in the default model.

7. MAR01928, EC 1.14.15.16
   22beta-hydroxycholesterol + H+ + NADPH + O2 → 20alpha,22beta dihydroxycholesterol + H2O + NADP+  (mitochondria)
   Genes: CYP11A1
   Evidence: PMID 3024157, 9578606 Closed in the default model.

8. MAR01929, EC 1.14.15.16
   20alpha,22beta dihydroxycholesterol + H+ + NADPH + O2 → 2 H2O + isocaproic-aldehyde + NADP+ + pregnenolone  (mitochondria)
   Genes: CYP11A1
   Evidence: PMID 9578606, 3024157 Closed in the default model.

9. MAR07935, EC 1.14.15.6
   cholesterol + H+ + NADPH + 2 O2 → 2 H2O + isocaproic-aldehyde + NADP+ + pregnenolone  (mitochondria)
   Genes: CYP11A1

10. Formation of 21-hydroxypregnenolone, EC 1.14.99.10
   H+ + NADPH + O2 + pregnenolone → 21-hydroxypregnenolone + H2O + NADP+  (cytosol)
   Genes: CYP21A2 Closed in the default model.

11. Formation of 11-deoxycorticosterone, EC 1.1.1.145, 5.3.3.1
   21-hydroxypregnenolone + NAD+ → 11-deoxycorticosterone + H+ + NADH  (cytosol)
   Genes: HSD3B1 or HSD3B2 Closed in the default model.

12. MAR01948, EC 1.14.99.10
   17alpha-hydroxypregnenolone + H+ + NADPH + O2 → 17alpha,21-dihydroxypregnenolone + H2O + NADP+  (cytosol)
   Genes: CYP21A2 Closed in the default model.

13. MAR01949, EC 1.1.1.145, 5.3.3.1
   17alpha,21-dihydroxypregnenolone + NAD+ → 11-deoxycortisol + H+ + NADH  (cytosol)
   Genes: HSD3B1 or HSD3B2 Closed in the default model.

14. MAR01990, EC 1.14.99.10
   cortisol + H2O + NADP+ → 21-deoxycortisol + H+ + NADPH + O2  (cytosol)
   Genes: CYP21A2 Closed in the default model.

15. MAR01991, EC 1.14.99.9
   21-deoxycortisol + H2O + NADP+ → 11beta-hydroxyprogesterone + H+ + NADPH + O2  (cytosol)
   Genes: CYP17A1 Closed in the default model.

16. MAR01992, EC 1.14.99.10
   11beta-hydroxyprogesterone + H+ + NADPH + O2 → corticosterone + H2O + NADP+  (cytosol)
   Genes: CYP21A2

17. MAR02003, EC 1.1.1.213
   3alpha-hydroxy-5alpha-pregnan-20-one + NADP+ ⇌ 5alpha-pregnane-3,20-dione + H+ + NADPH  (cytosol)
   Genes: AKR1C2 or AKR1C1 or AKR1C3 or AKR1C4

18. MAR02002, EC 1.3.1.30
   5alpha-pregnane-3,20-dione + NADP+ ⇌ H+ + NADPH + progesterone  (cytosol)
   Genes: SRD5A3 or SRD5A1 or SRD5A2

19. MAR01993, EC 1.14.15.4
   H+ + NADPH + O2 + progesterone → 11beta-hydroxyprogesterone + H2O + NADP+  (cytosol)
   Genes: CYP11B1 or CYP11B2

20. MAR02007, EC 1.14.99.10
   H+ + NADPH + O2 + progesterone → 11-deoxycorticosterone + H2O + NADP+  (cytosol)
   Genes: CYP21A2
   Evidence: PMID 3487786, 3038528

21. MAR07976
   H+ + NADPH + progesterone → 20alpha-hydroxy-4-pregnen-3-one + NADP+  (cytosol)
   Genes: AKR1C1

22. MAR10066
   20alpha-hydroxy-4-pregnen-3-one + NAD+ → H+ + NADH + progesterone  (cytosol)
   Genes: AKR1C1
   Evidence: PMID 11013348, 6935192, 10557352, 8172618

23. MAR02004, EC 1.1.1.50
   5alpha-pregnane-3,20-dione + H+ + NADH ⇌ allopregnanolone + NAD+  (cytosol)
   Genes: AKR1C4
   Evidence: PMID 12416991

24. MAR02005, EC 1.14.99.10
   allopregnanolone + H+ + NADH + O2 → 21-hydroxyallopregnanolone + H2O + NAD+  (cytosol)
   Genes: CYP21A2
   Evidence: PMID 12376740

25. MAR02009, EC 1.14.15.4
   11-deoxycorticosterone + H+ + NADPH + O2 → corticosterone + H2O + NADP+  (mitochondria)
   Genes: CYP11B1 or CYP11B2
   Evidence: PMID 2592361, 1741400 Closed in the default model.

26. MAR02010, EC 1.14.15.5
   corticosterone + H+ + NADPH + O2 → 18-hydroxycorticosterone + H2O + NADP+  (mitochondria)
   Genes: CYP11B2
   Evidence: PMID 2592361, 2256920 Closed in the default model.

27. MAR02011, EC 1.14.15.5
   18-hydroxycorticosterone + H+ + NADPH + O2 → aldosterone + 2 H2O + NADP+  (mitochondria)
   Genes: CYP11B2
   Evidence: PMID 2592361, 2256920 Closed in the default model.

28. MAR04766, EC 2.4.1.17
   bilirubin + 2 UDP-glucuronate → bilirubin-bisglucuronoside + 2 UDP  (endoplasmic reticulum)
   Genes: UGT2B10 or UGT2A3 or UGT2B28 or UGT3A1 or UGT2B4 or UGT1A6 or UGT3A2 or UGT2B7 or UGT2A1 or UGT2B15 or UGT2B17 or UGT2B11 or UGT1A5 or UGT1A9 or UGT1A1 or UGT1A8 or UGT1A10 or UGT1A3 or UGT1A7 or UGT1A4
   Evidence: PMID 10575553, 12920162, 16399341 Closed in the default model.

29. MAR06795, EC 1.11.1.8
   2 3,5-diiodo-L-tyrosine + H2O2 → dehydroalanine + 2 H2O + thyroxine  (cytosol)
   Genes: TPO Closed in the default model.

30. MAR06796, EC 1.11.1.8
   3,5-diiodo-L-tyrosine + 3-iodo-L-tyrosine + H2O2 → dehydroalanine + 2 H2O + triiodothyronine  (cytosol)
   Genes: TPO Closed in the default model.

31. MAR07930, EC 5.3.3.1
   NAD+ + pregnenolone → H+ + NADH + progesterone  (cytosol)
   Genes: HSD3B1 or HSD3B2 Closed in the default model.

32. MAR07934, EC 1.14.15.5
   11-deoxycorticosterone + H+ + NADPH + 2 O2 → aldosterone + 2 H2O + NADP+  (mitochondria)
   Genes: CYP11B2

33. MAR07936, EC 1.14.99.9
   17alpha-hydroxypregnenolone + H+ + NADPH + 0.5 O2 → acetaldehyde + dehydroepiandrosterone + H2O + NADP+  (endoplasmic reticulum)
   Genes: CYP17A1 Closed in the default model.

34. MAR07954, EC 5.3.3.1
   dehydroepiandrosterone + NAD+ → 4-androstene-3,17-dione + H+ + NADH  (endoplasmic reticulum)
   Genes: HSD3B1 or HSD3B2 Closed in the default model.

35. MAR07940
   4-androstene-3,17-dione + NADPH + 2 O2 → estrone + formate + 2 H2O + NADP+  (endoplasmic reticulum)
   Genes: CYP3A43 or CYP2D6 or CYP3A5 or CYP2C18 or CYP2E1 or CYP2J2 or CYP19A1 or CYP1B1 or CYP2C9 or CYP2C8 or CYP1A1 or CYP1A2 or CYP4B1 or CYP2U1 or CYP3A4 or CYP3A7 or CYP2S1 or CYP4F11 or CYP4Z1 or CYP4F12 or CYP4X1 or CYP4F8 or CYP2B6 or CYP2F1 or CYP2A13 or CYP2A7 or CYP2A6 or CYP3A7-CYP3A51P Closed in the default model.

36. MAR07962, EC 2.4.1.17
   estrone + UDP-glucuronate → estrone-glucuronide + UDP  (endoplasmic reticulum)
   Genes: UGT1A1 or UGT1A8 or UGT1A10

37. MAR07968, EC 1.1.1.62, 1.1.1.64
   estrone + H+ + NADH → estradiol-17beta + NAD+  (endoplasmic reticulum)
   Genes: HSD17B6 or HSD17B2 or HSD17B1 or HSD17B7 or HSD17B12 or HSD17B11 or HSD17B8 Closed in the default model.

38. MAR07648, EC 2.4.1.17
   estradiol-17beta + UDP-glucuronate → estradiol-17beta 3-glucuronide + UDP  (endoplasmic reticulum)
   Genes: UGT2B10 or UGT2A3 or UGT2B28 or UGT3A1 or UGT2B4 or UGT1A6 or UGT3A2 or UGT2B7 or UGT2A1 or UGT2B15 or UGT2B17 or UGT2B11 or UGT1A5 or UGT1A9 or UGT1A1 or UGT1A8 or UGT1A10 or UGT1A3 or UGT1A7 or UGT1A4

39. ESTRr
   estradiol-17beta + H+ + NADPH + O2 → estriol + H2O + NADP+  (endoplasmic reticulum) Closed in the default model.

40. MAR07984, EC 2.4.1.17
   estriol + UDP-glucuronate → 16-glucuronide-estriol + UDP  (endoplasmic reticulum)
   Genes: UGT2B28 or UGT2B4 or UGT1A1 or UGT1A8 or UGT1A10

41. MAR02041, EC 1.1.1.62, 1.1.1.64
   estrone [endoplasmic reticulum] + H+ [cytosol] + NADPH [endoplasmic reticulum] → estradiol-17beta [endoplasmic reticulum] + NADP+ [endoplasmic reticulum]
   Genes: HSD17B6 or HSD17B2 or HSD17B1 or HSD17B7 or HSD17B12 or HSD17B11 or HSD17B8
   Evidence: PMID 19027824 Closed in the default model.

42. Testicular 17-Beta-Hydroxysteroid Dehydrogenase, EC 1.1.1.62
   estrone + H+ + NADPH → estradiol-17beta + NADP+  (endoplasmic reticulum)
   Genes: HSD17B7
   Evidence: PMID 12732193

43. MAR07955, EC 1.1.1.239
   4-androstene-3,17-dione + H+ + NADH → NAD+ + testosterone  (endoplasmic reticulum)
   Genes: HSD17B6 or HSD17B2 or HSD17B8 Closed in the default model.

44. MAR07941
   NADPH + 2 O2 + testosterone → estradiol-17beta + formate + 2 H2O + NADP+  (endoplasmic reticulum)
   Genes: CYP3A43 or CYP2D6 or CYP3A5 or CYP2C18 or CYP2E1 or CYP2J2 or CYP19A1 or CYP1B1 or CYP2C9 or CYP2C8 or CYP1A1 or CYP1A2 or CYP4B1 or CYP2U1 or CYP3A4 or CYP3A7 or CYP2S1 or CYP4F11 or CYP4Z1 or CYP4F12 or CYP4X1 or CYP4F8 or CYP2B6 or CYP2F1 or CYP2A13 or CYP2A7 or CYP2A6 or CYP3A7-CYP3A51P Closed in the default model.

45. MAR07957, EC 1.14.14.1
   H+ + NADPH + O2 + testosterone → 19-hydroxytestosterone + H2O + NADP+  (endoplasmic reticulum)
   Genes: CYP3A43 or CYP2D6 or CYP3A5 or CYP2C18 or CYP2E1 or CYP2J2 or CYP19A1 or CYP1B1 or CYP2C9 or CYP2C8 or CYP1A1 or CYP1A2 or CYP4B1 or CYP2U1 or CYP3A4 or CYP3A7 or CYP2C19 or CYP2S1 or CYP4F11 or CYP4Z1 or CYP4F12 or CYP4X1 or CYP4F8 or CYP2B6 or CYP2F1 or CYP2A13 or CYP2A7 or CYP2A6 or CYP3A7-CYP3A51P Closed in the default model.

46. MAR07958, EC 1.14.14.1
   H+ + NADPH + O2 + testosterone → 6beta-hydroxytestosterone + H2O + NADP+  (endoplasmic reticulum)
   Genes: CYP3A7 or CYP3A7-CYP3A51P Closed in the default model.

47. MAR07959, EC 2.4.1.17
   testosterone + UDP-glucuronate → testosterone glucuronide + UDP  (endoplasmic reticulum)
   Genes: UGT2B28 or UGT2B7 or UGT2B17 or UGT1A1 or UGT1A8 or UGT1A10

48. MAR07939, EC 5.3.3.1
   17alpha-hydroxypregnenolone + NAD+ → 17alpha-hydroxyprogesterone + H+ + NADH  (endoplasmic reticulum)
   Genes: HSD3B1 or HSD3B2 Closed in the default model.

49. MAR07928, EC 1.14.99.10
   17alpha-hydroxyprogesterone + H+ + NADPH + O2 → 11-deoxycortisol + H2O + NADP+  (endoplasmic reticulum)
   Genes: CYP21A2

50. MAR07938, EC 1.14.99.9
   17alpha-hydroxyprogesterone + H+ + NADPH + 0.5 O2 → 4-androstene-3,17-dione + acetaldehyde + H2O + NADP+  (endoplasmic reticulum)
   Genes: CYP17A1 Closed in the default model.

51. MAR07942, EC 1.1.1.146
   cortisone + H+ + NADPH ⇌ cortisol + NADP+  (endoplasmic reticulum)
   Genes: HSD11B1

52. RE2768R, EC 2.3.1.65
   cortisol + H+ + NADPH → 11beta-hydroxyandrost-4-ene-3,17-dione + acetaldehyde + H2O + NADP+  (endoplasmic reticulum)
   Genes: CYP17A1
   Evidence: PMID 10049998

53. MAR07943, EC 1.1.1.-
   cortisone + H+ + NADH → cortisol + NAD+  (endoplasmic reticulum)
   Genes: HSD11B2 Closed in the default model.

54. MAR07945, EC 3.1.6.2
   estrone 3-sulfate + H2O → estrone + H+ + sulfate  (endoplasmic reticulum)
   Genes: STS Closed in the default model.

55. MAR07948, EC 3.1.6.2
   H2O + pregnenolone sulfate → H+ + pregnenolone + sulfate  (endoplasmic reticulum)
   Genes: STS Closed in the default model.

56. MAR07931, EC 5.3.3.1
   NAD+ + pregnenolone → H+ + NADH + progesterone  (endoplasmic reticulum)
   Genes: HSD3B1 or HSD3B2 Closed in the default model.

57. MAR07932, EC 1.14.99.10
   H+ + NADPH + O2 + progesterone → 11-deoxycorticosterone + H2O + NADP+  (endoplasmic reticulum)
   Genes: CYP21A2 Closed in the default model.

58. MAR07937, EC 1.14.99.9
   H+ + NADPH + O2 + progesterone → 17alpha-hydroxyprogesterone + H2O + NADP+  (endoplasmic reticulum)
   Genes: CYP17A1 Closed in the default model.

59. MAR07950, EC 3.1.6.2
   cholesterol-sulfate + H2O → cholesterol + H+ + sulfate  (endoplasmic reticulum)
   Genes: STS Closed in the default model.

60. MAR07952, EC 3.1.6.2
   dehydroepiandrosterone sulfate + H2O → dehydroepiandrosterone + H+ + sulfate  (endoplasmic reticulum)
   Genes: STS Closed in the default model.

61. MAR07965, EC 2.4.1.17
   androsterone + UDP-glucuronate → androsterone-glucuronide + UDP  (endoplasmic reticulum)
   Genes: UGT2B28 or UGT2B7 or UGT2B17 or UGT1A1 or UGT1A8 or UGT1A10

62. MAR07970, EC 1.1.1.270
   androsterone + H+ + NADPH + 1.5 O2 → 16alpha-hydroxydehydroepiandrosterone + 2 H2O + NADP+  (endoplasmic reticulum)
   Genes: HSD17B7

63. MAR07971, EC 5.3.3.1
   16alpha-hydroxydehydroepiandrosterone + H+ + NADH → 5alpha-androstane-3,17-dione + H2O + NAD+  (endoplasmic reticulum)
   Genes: HSD3B1 or HSD3B2 Closed in the default model.

64. MAR07972, EC 5.3.3.1
   16alpha-hydroxydehydroepiandrosterone + H+ + NADPH → 5alpha-androstane-3,17-dione + H2O + NADP+  (endoplasmic reticulum)
   Genes: HSD3B1 or HSD3B2 Closed in the default model.

65. MAR07973, EC 5.3.3.1
   17alpha-hydroxypregnenolone + NAD+ → 17alpha-hydroxyprogesterone + H+ + NADH  (cytosol)
   Genes: HSD3B1 or HSD3B2 Closed in the default model.

66. MAR01989, EC 1.14.15.4
   17alpha-hydroxyprogesterone + H+ + NADPH + O2 → 21-deoxycortisol + H2O + NADP+  (cytosol)
   Genes: CYP11B1 or CYP11B2 Closed in the default model.

67. MAR07974, EC 2.8.2.14
   5-alpha-dihydrotestosterone + PAPS → 5alpha-dihydrotestosterone-sulfate + H+ + PAP  (cytosol)
   Genes: SULT2A1 Closed in the default model.

68. MAR07978, EC 2.8.2.14
   PAPS + testosterone → H+ + PAP + testosterone sulfate  (cytosol)
   Genes: SULT2A1 Closed in the default model.

69. MAR07980, EC 2.4.1.17
   etiocholanolone + UDP-glucuronate → etiocholan-3alpha-ol-17-one 3-glucuronide + UDP  (endoplasmic reticulum)
   Genes: UGT1A1 or UGT1A8 or UGT1A10

70. MAR07987, EC 2.4.1.17
   5-alpha-dihydrotestosterone + UDP-glucuronate → 5alpha-dihydrotestosterone-glucuronide + UDP  (endoplasmic reticulum)
   Genes: UGT2B28 or UGT2B4 or UGT1A1 or UGT1A8 or UGT1A10

71. UDP-Glucuronosyltransferase 1-10 Precursor, Microsomal, EC 2.4.1.17
   bilirubin + UDP-glucuronate ⇌ bilirubin-monoglucuronoside + UDP  (endoplasmic reticulum)
   Genes: UGT1A8
   Evidence: PMID 7945246

72. Hydroxylation of Androst-4-Ene-3, 17-Dione, EC 1.14.14.1
   4-androstene-3,17-dione + H+ + NADPH + O2 → H2O + NADP+ + 19-Hydroxyandrost-4-Ene-3,17-Dione  (cytosol)
   Genes: CYP2D6
   Evidence: PMID 21962087 Closed in the default model.

73. ESTR2r, EC 6.2.1.2
   16alpha-hydroxyestrone + H+ + NADH → estriol + NAD+  (endoplasmic reticulum) Closed in the default model.

Genes: ACAA1, EHHADH, HSD17B4, HSD17B10, HADHA, HADH, STS, STARD7, STARD8, STARD13, STAR, STARD9, STARD4, STARD5, STARD6, STARD10, COQ6, CYP2E1, CYP4V2, CYP11A1, CYP21A2, HSD3B1, HSD3B2, CYP11B1, CYP11B2, CYP17A1, SRD5A3, SRD5A1, SRD5A2, AKR1C2, AKR1C1, AKR1C3, AKR1C4, UGT2B10, UGT2A3, UGT2B28, UGT3A1, UGT2B4, UGT1A6, UGT3A2, UGT2B7, UGT2A1, UGT2B15, UGT2B17, UGT2B11, UGT1A5, UGT1A9, UGT1A1, UGT1A8, UGT1A10, UGT1A3, UGT1A7, UGT1A4, TPO, CYP3A43, CYP2D6, CYP3A5, CYP2C18, CYP2J2, CYP19A1, CYP1B1, CYP2C9, CYP2C8, CYP1A1, CYP1A2, CYP4B1, CYP2U1, CYP3A4, CYP3A7, CYP2S1, CYP4F11, CYP4Z1, CYP4F12, CYP4X1, CYP4F8, CYP2B6, CYP2F1, CYP2A13, CYP2A7, CYP2A6, CYP3A7-CYP3A51P, HSD11B1, HSD11B2, HSD17B6, HSD17B2, HSD17B8, CYP2C19, HSD17B1, HSD17B7, HSD17B12, HSD17B11, SULT2A1

Subsystem: Steroid metabolism